One subsystem of RAW264_7 copy (mabouelkheirdepauw/testxml), a genome-scale metabolic model of Mus musculus: 228 reactions and 141 genes (part 1 of 2).

1. N1-Methylnicotinamide transport
   1-Methylnicotinamide [cytoplasm] + ATP [cytoplasm] + H2O [cytoplasm] → 1-Methylnicotinamide [extracellular] + ADP [cytoplasm] + H+ [cytoplasm] + Phosphate [cytoplasm]

2. 2 hydroxybutyrate cotransport with proton
   2-Hydroxybutyrate [extracellular] + H+ [extracellular] ⇌ 2-Hydroxybutyrate [cytoplasm] + H+ [cytoplasm]
   Genes: (Slc16a3) or (Slc16a7) or (Slc16a1)

3. 3,4-Dihydroxyphenylethyleneglycol transport (diffusion)
   3;4-Dihydroxyphenylethyleneglycol [cytoplasm] ⇌ 3;4-Dihydroxyphenylethyleneglycol [extracellular]

4. 3,4-Dihydroxy-L-phenylalanine transport
   3;4-Dihydroxy-L-phenylalanine [extracellular] ⇌ 3;4-Dihydroxy-L-phenylalanine [cytoplasm]
   Genes: S0001

5. 5-Methyltetrahydrofolate transport via receptor binding and protolysis
   5-Methyltetrahydrofolate [extracellular] ⇌ 5-Methyltetrahydrofolate [cytoplasm]
   Genes: (Folr1) or (Folr1) or (Folr1) or (Folr1) or (S0001) or (Folr1) or (S0001) or (Folr1)

6. 5-methyltetrahydrofolate transport via anion exchange
   5-Methyltetrahydrofolate [extracellular] + hydroxide ion [cytoplasm] ⇌ 5-Methyltetrahydrofolate [cytoplasm] + hydroxide ion [extracellular]
   Genes: (Slc19a1) or (Slc19a1)

7. Folate transport via anion exchange
   Folate [extracellular] + hydroxide ion [cytoplasm] ⇌ Folate [cytoplasm] + hydroxide ion [extracellular]
   Genes: (Slc19a1) or (Slc19a1)

8. Tetrahydrofolate transport via anion exchange
   hydroxide ion [cytoplasm] + 5;6;7;8-Tetrahydrofolate [extracellular] ⇌ hydroxide ion [extracellular] + 5;6;7;8-Tetrahydrofolate [cytoplasm]
   Genes: (Slc19a1) or (Slc19a1)

9. Thiamine triphosphate transport in via anion antiport
   3 hydroxide ion [extracellular] + Thiamin triphosphate [cytoplasm] → 3 hydroxide ion [cytoplasm] + Thiamin triphosphate [extracellular]
   Genes: (Slc19a1) or (Slc19a1)

10. Chloride transport via hydroxide countertransport (2:1)
   2 Chloride [extracellular] + hydroxide ion [cytoplasm] → 2 Chloride [cytoplasm] + hydroxide ion [extracellular]
   Genes: (Slc26a6) or (Slc26a6) or (Slc26a6)

11. GLYt7(211)r
   Chloride [extracellular] + Glycine [extracellular] + 2 Sodium [extracellular] ⇌ Chloride [cytoplasm] + Glycine [cytoplasm] + 2 Sodium [cytoplasm]
   Genes: (Slc6a9) or (Slc6a9)

12. GLYt7(311)r
   Chloride [extracellular] + Glycine [extracellular] + 3 Sodium [extracellular] ⇌ Chloride [cytoplasm] + Glycine [cytoplasm] + 3 Sodium [cytoplasm]
   Genes: Slc6a5

13. Bicarbonate transport (Cl-/HCO3- exchange)
   Chloride [cytoplasm] + Bicarbonate [extracellular] ⇌ Chloride [extracellular] + Bicarbonate [cytoplasm]
   Genes: (Slc4a2) or (Slc4a9) or (Slc4a1) or (Slc4a3) or (Slc4a3)

14. Chloride transport via formate countertransport
   Chloride [extracellular] + 2 Formate [cytoplasm] → Chloride [cytoplasm] + 2 Formate [extracellular]
   Genes: Slc26a4

15. K+-Cl- cotransporter (NH4+)
   Chloride [extracellular] + Ammonium [extracellular] ⇌ Chloride [cytoplasm] + Ammonium [cytoplasm]
   Genes: (Slc12a4) or (Slc12a7) or (Slc12a6)

16. K+-Cl- cotransport
   Chloride [extracellular] + potassium [extracellular] ⇌ Chloride [cytoplasm] + potassium [cytoplasm]
   Genes: (Slc12a7) or (Slc12a5) or (Slc12a6) or (Slc12a4)

17. Na+-K+-Cl- cotransport (NH4+)
   2 Chloride [extracellular] + Sodium [extracellular] + Ammonium [extracellular] ⇌ 2 Chloride [cytoplasm] + Sodium [cytoplasm] + Ammonium [cytoplasm]
   Genes: (Slc12a1) or (Slc12a2)

18. Na+-K+-Cl- cotransport
   2 Chloride [extracellular] + potassium [extracellular] + Sodium [extracellular] ⇌ 2 Chloride [cytoplasm] + potassium [cytoplasm] + Sodium [cytoplasm]
   Genes: (Slc12a1) or (Slc12a2)

19. Sulfate transport via chloride countertransport (2:1)
   Chloride [cytoplasm] + 2 Sulfate [extracellular] → Chloride [extracellular] + 2 Sulfate [cytoplasm]
   Genes: (Slc26a6) or (Slc26a6) or (Slc26a6)

20. Chloride transport via formate countertransport (2:1)
   2 Chloride [extracellular] + Formate [cytoplasm] → 2 Chloride [cytoplasm] + Formate [extracellular]
   Genes: (Slc26a6) or (Slc26a6) or (Slc26a6)

21. Chloride transport via bicarbonate countertransport (2:1)
   2 Chloride [extracellular] + Bicarbonate [cytoplasm] → 2 Chloride [cytoplasm] + Bicarbonate [extracellular]
   Genes: (Slc26a6) or (Slc26a6) or (Slc26a6)

22. Bicarbonate transport (Na/HCO3 1:2 cotransport)
   2 Bicarbonate [extracellular] + Sodium [extracellular] ⇌ 2 Bicarbonate [cytoplasm] + Sodium [cytoplasm]
   Genes: (Slc4a5) or (Slc4a4) or (Slc4a5) or (Slc4a5) or (Slc4a5)

23. Bicarbonate transport (Na/HCO3 1:3 cotransport)
   3 Bicarbonate [extracellular] + Sodium [extracellular] ⇌ 3 Bicarbonate [cytoplasm] + Sodium [cytoplasm]
   Genes: (Slc4a5) or (Slc4a4) or (Slc4a5) or (Slc4a5) or (Slc4a5)

24. Bilirubin transport via bicarbonate countertransport
   Bilirubin [extracellular] + Bicarbonate [cytoplasm] ⇌ Bilirubin [cytoplasm] + Bicarbonate [extracellular]
   Genes: S0001

25. Estradiol glucuronide transport via bicarbonate countertransport
   estradiol glucuronide [extracellular] + Bicarbonate [cytoplasm] ⇌ estradiol glucuronide [cytoplasm] + Bicarbonate [extracellular]
   Genes: (Slco1b2) or (Slco4a1) or (S0001) or (Slco1a4) or (Slco1c1)

26. Estrone 3-sulfate transport via bicarbonate countertransport
   Estrone 3-sulfate [extracellular] + Bicarbonate [cytoplasm] ⇌ Estrone 3-sulfate [cytoplasm] + Bicarbonate [extracellular]
   Genes: (Slco2b1) or (S0001) or (Slco1c1) or (Slco1a4) or (Slco3a1) or (Slco4a1) or (Slco1b2)

27. Glycocholate transport via bicarbonate countertransport
   glycocholate [extracellular] + Bicarbonate [cytoplasm] ⇌ glycocholate [cytoplasm] + Bicarbonate [extracellular]
   Genes: (Slco1a4) or (Slco1b2) or (S0001)

28. Bile acid intracellular transport
   glycocholate [extracellular] ⇌ glycocholate [cytoplasm]

29. Bicarbonate transport (Na/HCO3 cotransport)
   Bicarbonate [extracellular] + Sodium [extracellular] ⇌ Bicarbonate [cytoplasm] + Sodium [cytoplasm]
   Genes: Slc4a7

30. Chloride transport via bicarbonate countertransport
   Chloride [extracellular] + 2 Bicarbonate [cytoplasm] → Chloride [cytoplasm] + 2 Bicarbonate [extracellular]
   Genes: (Slc26a8) or (Slc26a4) or (Slc26a8) or (Slc26a9) or (Slc26a3) or (Slc26a9) or (Slc26a2) or (Slc26a7) or (Slc26a7)

31. Prostaglandin transport via bicarbonate countertransport
   Bicarbonate [cytoplasm] + Prostaglandin E2 [extracellular] ⇌ Bicarbonate [extracellular] + Prostaglandin E2 [cytoplasm]
   Genes: (Slco4a1) or (Slco2a1) or (Slco3a1) or (Slco1a4)

32. Taurocholate transport via bicarbonate countertransport
   Bicarbonate [cytoplasm] + taurocholic acid [extracellular] ⇌ Bicarbonate [extracellular] + taurocholic acid [cytoplasm]
   Genes: (Slco4a1) or (Slco1a4) or (Slco1b2) or (S0001)

33. T4 transport via bicarbonate countertransport
   Bicarbonate [cytoplasm] + L-Thyroxine [extracellular] ⇌ Bicarbonate [extracellular] + L-Thyroxine [cytoplasm]
   Genes: (Slco1c1) or (Slco1a4) or (Slco4a1) or (S0001)

34. T3 transport via bicarbonate countertransport
   Bicarbonate [cytoplasm] + Triiodothyronine [extracellular] ⇌ Bicarbonate [extracellular] + Triiodothyronine [cytoplasm]
   Genes: (Slco1b2) or (Slco4a1) or (S0001) or (Slco1a4) or (Slco1c1)

35. T3 transport via facilitated diffusion
   Triiodothyronine [extracellular] ⇌ Triiodothyronine [cytoplasm]
   Genes: Slc16a2

36. T4 transport via facilitated diffusion
   L-Thyroxine [extracellular] ⇌ L-Thyroxine [cytoplasm]
   Genes: Slc16a2

37. Bile acid intracellular transport
   taurocholic acid [extracellular] ⇌ taurocholic acid [cytoplasm]

38. Prostaglandin uniport
   Prostaglandin E2 [extracellular] ⇌ Prostaglandin E2 [cytoplasm]
   Genes: (Slc22a2) or (Slc22a2) or (Slc22a1)

39. Oxalate transport via bicarbonate countertransport
   2 Bicarbonate [cytoplasm] + Oxalate [extracellular] → 2 Bicarbonate [extracellular] + Oxalate [cytoplasm]
   Genes: (Slc26a2) or (Slc26a1) or (Slc26a1) or (Slc26a1) or (Slc26a3)

40. Chloride transport via oxalate countertransport (2:1)
   2 Chloride [extracellular] + Oxalate [cytoplasm] → 2 Chloride [cytoplasm] + Oxalate [extracellular]
   Genes: (Slc26a6) or (Slc26a6) or (Slc26a6)

41. Sulfate transport via oxalate countertransport (2:1)
   Oxalate [cytoplasm] + 2 Sulfate [extracellular] → Oxalate [extracellular] + 2 Sulfate [cytoplasm]
   Genes: (Slc26a6) or (Slc26a6) or (Slc26a6)

42. Sulfate transport via sodium symport
   2 Sodium [extracellular] + Sulfate [extracellular] ⇌ 2 Sodium [cytoplasm] + Sulfate [cytoplasm]
   Genes: Slc13a4

43. Sulfate transport via bicarbonate countertransport
   2 Bicarbonate [cytoplasm] + Sulfate [extracellular] → 2 Bicarbonate [extracellular] + Sulfate [cytoplasm]
   Genes: (Slc26a7) or (Slc26a9) or (Slc26a2) or (Slc26a7) or (Slc26a8) or (Slc26a11) or (Slc26a1) or (Slc26a8) or (Slc26a1) or (Slc26a1) or (Slc26a9) or (Slc26a3)

44. Chloride transport via iodide countertransport
   Chloride [extracellular] + 2 Iodide [cytoplasm] → Chloride [cytoplasm] + 2 Iodide [extracellular]
   Genes: Slc26a4

45. Na+ / iodide cotransport
   Iodide [extracellular] + 2 Sodium [extracellular] ⇌ Iodide [cytoplasm] + 2 Sodium [cytoplasm]
   Genes: Slc5a5

46. Na+/Ca2+-K+ exchange
   Calcium [extracellular] + potassium [extracellular] + 4 Sodium [cytoplasm] ⇌ Calcium [cytoplasm] + potassium [cytoplasm] + 4 Sodium [extracellular]
   Genes: (Slc24a4) or (Slc24a3) or (Slc24a1) or (Slc24a4) or (Slc24a2) or (Slc24a4)

47. Calcium / sodium antiporter (1:3), reversible
   Calcium [cytoplasm] + 3 Sodium [extracellular] ⇌ Calcium [extracellular] + 3 Sodium [cytoplasm]
   Genes: (Slc8a3) or (Slc8a3) or (Slc8a3) or (Slc8a1) or (Slc8a3) or (Slc8a3) or (Slc8a2) or (Slc8a3)

48. SRTNt6(2)r
   2 potassium [cytoplasm] + 2 Sodium [extracellular] + Serotonin [extracellular] ⇌ 2 potassium [extracellular] + 2 Sodium [cytoplasm] + Serotonin [cytoplasm]
   Genes: Slc6a4

49. H+/K+ gastric/non-gastric P-ATPase and ABC ATPase, EC 3.6.3.10, 3.6.3.12
   ATP [cytoplasm] + H2O [cytoplasm] + potassium [extracellular] → ADP [cytoplasm] + H+ [extracellular] + potassium [cytoplasm] + Phosphate [cytoplasm]
   Genes: Atp4a and Atp4b

50. Na+/K+ exchanging ATPase, EC 3.6.3.9
   ATP [cytoplasm] + H2O [cytoplasm] + 2 potassium [extracellular] + 3 Sodium [cytoplasm] → ADP [cytoplasm] + H+ [cytoplasm] + 2 potassium [cytoplasm] + 3 Sodium [extracellular] + Phosphate [cytoplasm]
   Genes: (Atp1b1 and Atp1a3) or (Atp1a2 and Atp1b4) or (Atp1a1 and Atp1b3) or (Atp1b1 and S0001) or (Atp1b2 and Atp1a3) or (Atp1b2 and Atp1a1) or (Atp1b2 and Atp1a2) or (Atp1b1 and Atp1a1) or (Atp1b4 and Atp1a1) or (Atp1b4 and S0001) or (Atp1b1 and Atp1a2)

51. D-alanine/glycine reversible exchange
   D-Alanine [extracellular] + Glycine [cytoplasm] ⇌ D-Alanine [cytoplasm] + Glycine [extracellular]
   Genes: (Slc7a10) and (Slc3a2)

52. L-alanine/glutamine reversible exchange
   D-Alanine [extracellular] + L-Glutamine [cytoplasm] ⇌ D-Alanine [cytoplasm] + L-Glutamine [extracellular]
   Genes: (Slc7a10) and (Slc3a2)

53. D-alanine transport via proton symport
   D-Alanine [extracellular] + H+ [extracellular] ⇌ D-Alanine [cytoplasm] + H+ [cytoplasm]
   Genes: Slc36a1

54. L-alanine/glutamine reversible exchange
   L-Alanine [extracellular] + L-Glutamine [cytoplasm] ⇌ L-Alanine [cytoplasm] + L-Glutamine [extracellular]
   Genes: (Slc3a2) and (Slc7a10)

55. L-alanine/glycine reversible exchange
   L-Alanine [extracellular] + Glycine [cytoplasm] ⇌ L-Alanine [cytoplasm] + Glycine [extracellular]
   Genes: (Slc7a10) and (Slc3a2)

56. L alanine reversible transport via proton symport
   L-Alanine [extracellular] + H+ [extracellular] ⇌ L-Alanine [cytoplasm] + H+ [cytoplasm]
   Genes: Slc36a1

57. Alanine transport (Na, H coupled)
   L-Alanine [extracellular] + H+ [cytoplasm] + 2 Sodium [extracellular] ⇌ L-Alanine [cytoplasm] + H+ [extracellular] + 2 Sodium [cytoplasm]
   Genes: (Slc38a5) or (Slc38a3)

58. L-alanine/L-asparagine Na-dependent exchange (Asn-L in)
   L-Alanine [cytoplasm] + L-Asparagine [extracellular] + Sodium [extracellular] → L-Alanine [extracellular] + L-Asparagine [cytoplasm] + Sodium [cytoplasm]
   Genes: Slc1a5

59. L-alanine/L-asparagine Na-dependent exchange (Ala-L in)
   L-Alanine [extracellular] + L-Asparagine [cytoplasm] + Sodium [extracellular] → L-Alanine [cytoplasm] + L-Asparagine [extracellular] + Sodium [cytoplasm]
   Genes: Slc1a5

60. L-alanine/L-cysteine Na-dependent exchange (Cys-L in)
   L-Alanine [cytoplasm] + L-Cysteine [extracellular] + Sodium [extracellular] → L-Alanine [extracellular] + L-Cysteine [cytoplasm] + Sodium [cytoplasm]
   Genes: (Slc1a4) or (Slc1a5)

61. L-alanine/L-cysteine Na-dependent exchange (Ala-L in)
   L-Alanine [extracellular] + L-Cysteine [cytoplasm] + Sodium [extracellular] → L-Alanine [cytoplasm] + L-Cysteine [extracellular] + Sodium [cytoplasm]
   Genes: (Slc1a4) or (Slc1a5)

62. L-alanine/L-glutamine Na-dependent exchange (Gln-L in)
   L-Alanine [cytoplasm] + L-Glutamine [extracellular] + Sodium [extracellular] → L-Alanine [extracellular] + L-Glutamine [cytoplasm] + Sodium [cytoplasm]
   Genes: Slc1a5

63. L-alanine/L-glutamine Na-dependent exchange (Ala-L in)
   L-Alanine [extracellular] + L-Glutamine [cytoplasm] + Sodium [extracellular] → L-Alanine [cytoplasm] + L-Glutamine [extracellular] + Sodium [cytoplasm]
   Genes: Slc1a5

64. L-alanine/L-serine Na-dependent exchange (Ser-L in)
   L-Alanine [cytoplasm] + Sodium [extracellular] + L-Serine [extracellular] → L-Alanine [extracellular] + Sodium [cytoplasm] + L-Serine [cytoplasm]
   Genes: (Slc1a4) or (Slc1a5)

65. L-alanine/L-serine Na-dependent exchange (Ala-L in)
   L-Alanine [extracellular] + Sodium [extracellular] + L-Serine [cytoplasm] → L-Alanine [cytoplasm] + Sodium [cytoplasm] + L-Serine [extracellular]
   Genes: (Slc1a4) or (Slc1a5)

66. L-alanine/L-threonine Na-dependent exchange (Thr-L in)
   L-Alanine [cytoplasm] + Sodium [extracellular] + L-Threonine [extracellular] → L-Alanine [extracellular] + Sodium [cytoplasm] + L-Threonine [cytoplasm]
   Genes: (Slc1a4) or (Slc1a5)

67. L-alanine/L-threonine Na-dependent exchange (Ala-L in)
   L-Alanine [extracellular] + Sodium [extracellular] + L-Threonine [cytoplasm] → L-Alanine [cytoplasm] + Sodium [cytoplasm] + L-Threonine [extracellular]
   Genes: (Slc1a4) or (Slc1a5)

68. L-threonine/L-asparagine Na-dependent exchange (Thr-L in)
   L-Asparagine [cytoplasm] + Sodium [extracellular] + L-Threonine [extracellular] → L-Asparagine [extracellular] + Sodium [cytoplasm] + L-Threonine [cytoplasm]
   Genes: Slc1a5

69. L-cysteine/L-asparagine Na-dependent exchange (Asn-L in)
   L-Asparagine [extracellular] + L-Cysteine [cytoplasm] + Sodium [extracellular] → L-Asparagine [cytoplasm] + L-Cysteine [extracellular] + Sodium [cytoplasm]
   Genes: Slc1a5

70. Asparagine transport (Na, H coupled)
   L-Asparagine [extracellular] + H+ [cytoplasm] + 2 Sodium [extracellular] ⇌ L-Asparagine [cytoplasm] + H+ [extracellular] + 2 Sodium [cytoplasm]
   Genes: (Slc38a5) or (Slc38a3)

71. L-cysteine/L-asparagine Na-dependent exchange (Cys-L in)
   L-Asparagine [cytoplasm] + L-Cysteine [extracellular] + Sodium [extracellular] → L-Asparagine [extracellular] + L-Cysteine [cytoplasm] + Sodium [cytoplasm]
   Genes: Slc1a5

72. L-glutamine/L-asparagine Na-dependent exchange (Asn-L in)
   L-Asparagine [extracellular] + L-Glutamine [cytoplasm] + Sodium [extracellular] → L-Asparagine [cytoplasm] + L-Glutamine [extracellular] + Sodium [cytoplasm]
   Genes: Slc1a5

73. L-glutamine/L-asparagine Na-dependent exchange (Gln-L in)
   L-Asparagine [cytoplasm] + L-Glutamine [extracellular] + Sodium [extracellular] → L-Asparagine [extracellular] + L-Glutamine [cytoplasm] + Sodium [cytoplasm]
   Genes: Slc1a5

74. L-serine/L-asparagine Na-dependent exchange (Asn-L in)
   L-Asparagine [extracellular] + Sodium [extracellular] + L-Serine [cytoplasm] → L-Asparagine [cytoplasm] + Sodium [cytoplasm] + L-Serine [extracellular]
   Genes: Slc1a5

75. L-serine/L-asparagine Na-dependent exchange (Ser-L in)
   L-Asparagine [cytoplasm] + Sodium [extracellular] + L-Serine [extracellular] → L-Asparagine [extracellular] + Sodium [cytoplasm] + L-Serine [cytoplasm]
   Genes: Slc1a5

76. L-threonine/L-asparagine Na-dependent exchange (Asn-L in)
   L-Asparagine [extracellular] + Sodium [extracellular] + L-Threonine [cytoplasm] → L-Asparagine [cytoplasm] + Sodium [cytoplasm] + L-Threonine [extracellular]
   Genes: Slc1a5

77. L-cysteine/L-threonine Na-dependent exchange (Thr-L in)
   L-Cysteine [cytoplasm] + Sodium [extracellular] + L-Threonine [extracellular] → L-Cysteine [extracellular] + Sodium [cytoplasm] + L-Threonine [cytoplasm]
   Genes: (Slc1a4) or (Slc1a5)

78. L-cysteine/L-glutamine Na-dependent exchange (Cys-L in)
   L-Cysteine [extracellular] + L-Glutamine [cytoplasm] + Sodium [extracellular] → L-Cysteine [cytoplasm] + L-Glutamine [extracellular] + Sodium [cytoplasm]
   Genes: Slc1a5

79. L-cysteine/L-glutamine reversible exchanger
   L-Cysteine [extracellular] + L-Glutamine [cytoplasm] ⇌ L-Cysteine [cytoplasm] + L-Glutamine [extracellular]
   Genes: (Slc3a2) and (Slc7a10)

80. L-cysteine/glycine exchanger
   L-Cysteine [cytoplasm] + Glycine [extracellular] → L-Cysteine [extracellular] + Glycine [cytoplasm]
   Genes: (Slc3a2) and (Slc7a8) or (Slc3a2) and (Slc7a8)

81. CYSGLYexR
   L-Cysteine [cytoplasm] + Glycine [extracellular] ⇌ L-Cysteine [extracellular] + Glycine [cytoplasm]
   Genes: (Slc7a10) and (Slc3a2)

82. L-serine/L-cysteine Na-dependent exchange (Cys-L in)
   L-Cysteine [extracellular] + Sodium [extracellular] + L-Serine [cytoplasm] → L-Cysteine [cytoplasm] + Sodium [cytoplasm] + L-Serine [extracellular]
   Genes: (Slc1a4) or (Slc1a5)

83. L-cysteine transport via diffusion (extracellular to cytosol)
   L-Cysteine [extracellular] ⇌ L-Cysteine [cytoplasm]
   Genes: Slc43a2

84. L-cysteine/L-glutamine Na-dependent exchange (Gln-L in)
   L-Cysteine [cytoplasm] + L-Glutamine [extracellular] + Sodium [extracellular] → L-Cysteine [extracellular] + L-Glutamine [cytoplasm] + Sodium [cytoplasm]
   Genes: Slc1a5

85. L-cysteine/L-threonine Na-dependent exchange (Cys-L in)
   L-Cysteine [extracellular] + Sodium [extracellular] + L-Threonine [cytoplasm] → L-Cysteine [cytoplasm] + Sodium [cytoplasm] + L-Threonine [extracellular]
   Genes: (Slc1a4) or (Slc1a5)

86. L-serine/L-cysteine Na-dependent exchange (Ser-L in)
   L-Cysteine [cytoplasm] + Sodium [extracellular] + L-Serine [extracellular] → L-Cysteine [extracellular] + Sodium [cytoplasm] + L-Serine [cytoplasm]
   Genes: (Slc1a4) or (Slc1a5)

87. L-serine/L-glutamine Na-dependent exchange (Gln-L in)
   L-Glutamine [extracellular] + Sodium [extracellular] + L-Serine [cytoplasm] → L-Glutamine [cytoplasm] + Sodium [cytoplasm] + L-Serine [extracellular]
   Genes: Slc1a5

88. Glutamine transport (Na, H coupled)
   L-Glutamine [extracellular] + H+ [cytoplasm] + 2 Sodium [extracellular] ⇌ L-Glutamine [cytoplasm] + H+ [extracellular] + 2 Sodium [cytoplasm]
   Genes: (Slc38a5) or (Slc38a3)

89. D-Serine/Glutamine reversible exchange
   L-Glutamine [cytoplasm] + D-Serine [extracellular] ⇌ L-Glutamine [extracellular] + D-Serine [cytoplasm]
   Genes: (Slc7a10) and (Slc3a2)

90. L-threonine/L-glutamine Na-dependent exchange (Gln-L in)
   L-Glutamine [extracellular] + Sodium [extracellular] + L-Threonine [cytoplasm] → L-Glutamine [cytoplasm] + Sodium [cytoplasm] + L-Threonine [extracellular]
   Genes: Slc1a5

91. L-serine/L-glutamine Na-dependent exchange (Ser-L in)
   L-Glutamine [cytoplasm] + Sodium [extracellular] + L-Serine [extracellular] → L-Glutamine [extracellular] + Sodium [cytoplasm] + L-Serine [cytoplasm]
   Genes: Slc1a5

92. L-glutamine reversible transport via sodium symport
   L-Glutamine [extracellular] + Sodium [extracellular] → L-Glutamine [cytoplasm] + Sodium [cytoplasm]
   Genes: (Slc38a1) or (Slc6a14) or (Slc38a2) or (Slc38a4)

93. L-Serine/Glutamine reversible exchange
   L-Glutamine [cytoplasm] + L-Serine [extracellular] ⇌ L-Glutamine [extracellular] + L-Serine [cytoplasm]
   Genes: (Slc7a10) and (Slc3a2)

94. L-threonine/glycine reversible exchange
   L-Glutamine [cytoplasm] + L-Threonine [extracellular] ⇌ L-Glutamine [extracellular] + L-Threonine [cytoplasm]
   Genes: (Slc7a10) and (Slc3a2)

95. L-serine/L-threonine Na-dependent exchange (Ser-L in)
   Sodium [extracellular] + L-Serine [extracellular] + L-Threonine [cytoplasm] → Sodium [cytoplasm] + L-Serine [cytoplasm] + L-Threonine [extracellular]
   Genes: (Slc1a4) or (Slc1a5)

Subsystem: Extracellular